KBase model GCF_001655245.1: beta-Alanine metabolism
Organism: Mycolicibacterium vaccae 95051
5 reactions and 60 genes.
The model file names no subsystems; reactions are grouped by the subsystem or pathway that their identifiers have in BiGG, VMH, KEGG or MetaCyc, so a group may be only a fragment of its pathway.

reaction | equation | compartment | EC | gene rule | PMID
rxn00501_c0: 3-Oxopropanoate:NAD+ oxidoreductase (decarboxylating, CoA-acetylating) | NAD + CoA + 3-Oxopropanoate ⇌ NADH + CO2 + Acetyl-CoA | cytosol | 1.2.1.18, 1.2.1.27 | MYVA_RS07865 or MYVA_RS05680 | -
rxn00656_c0: L-Alanine:3-oxopropanoate aminotransferase | L-Alanine + 3-Oxopropanoate ⇌ Pyruvate + beta-Alanine | cytosol | 2.6.1.18 | MYVA_RS06420 | -
rxn00653_c0: 3-aminopropanal:NAD+ oxidoreductase | NADH + 2 H+ + beta-Alanine ⇌ H2O + NAD + 3-Aminopropanal | cytosol | 1.2.1.-, 1.2.1.19, 1.2.1.3 | MYVA_RS15320 and MYVA_RS10445 and MYVA_RS20500 and MYVA_RS18130 and MYVA_RS05910 and MYVA_RS24560 and MYVA_RS09290 and MYVA_RS28795 and MYVA_RS04775 and MYVA_RS08740 and MYVA_RS01530 and MYVA_RS23250 and MYVA_RS02980 and MYVA_RS08225 and MYVA_RS18200 and MYVA_RS01220 and MYVA_RS08050 and MYVA_RS08830 and MYVA_RS08735 and MYVA_RS09275 and MYVA_RS15040 and MYVA_RS17230 and MYVA_RS10175 and MYVA_RS19225 | -
rxn01791_c0: (R)-Pantoate:beta-alanine ligase (AMP-forming) | ATP + beta-Alanine + Pantoate → PPi + AMP + 2 H+ + PAN | cytosol | 6.3.2.1 | MYVA_RS25620 | -
rxn02181_c0: 3-Hydroxypropionyl-CoA hydro-lyase | 3-Hydroxypropanoyl-CoA ⇌ H2O + Acrylyl-CoA | cytosol | 4.2.1.116, 4.2.1.17 | MYVA_RS19520 and MYVA_RS09160 and MYVA_RS21225 and MYVA_RS06220 and MYVA_RS08045 and MYVA_RS17290 and MYVA_RS05250 and MYVA_RS24725 and MYVA_RS21700 and MYVA_RS09180 and MYVA_RS12590 and MYVA_RS09205 and MYVA_RS21270 and MYVA_RS14755 and MYVA_RS24860 and MYVA_RS06710 and MYVA_RS12855 and MYVA_RS10865 and MYVA_RS09165 and MYVA_RS08775 and MYVA_RS08310 and MYVA_RS23445 and MYVA_RS15035 and MYVA_RS24350 and MYVA_RS26985 and MYVA_RS19580 and MYVA_RS19745 and MYVA_RS05025 and MYVA_RS08790 and MYVA_RS18890 and MYVA_RS09195 and MYVA_RS12255 | -